# Fatty acid metabolism - Klebsiella michiganensis HKOPL1
KEGG pathway koy01212
Organism: Klebsiella michiganensis HKOPL1 (Prokaryotes > Bacteria > Enterobacteria > Klebsiella)
Projected from a reference pathway through KEGG orthologs, so not all of it need apply to this organism.
Class: Pathway map

## Fatty acid biosynthesis, elongation (module M00083, complete in this genome)
Step 1: Acetyl-[acyl-carrier protein] + Malonyl-[acyl-carrier protein] => Acetoacetyl-[acp]. Acetyl-[acyl-carrier protein] + Malonyl-[acyl-carrier protein] <=> Acetoacetyl-[acp] + CO2 + Acyl-carrier protein (R04355, EC 2.3.1.179, 2.3.1.41). Catalysed by 3-oxoacyl-[acyl-carrier-protein] synthase I: J415_04735, J415_11020; 3-oxoacyl-[acyl-carrier-protein] synthase II: J415_04720, J415_08800, J415_20235.
Step 2: Acetoacetyl-[acp] => (3R)-3-Hydroxybutanoyl-[acyl-carrier protein]. (3R)-3-Hydroxybutanoyl-[acyl-carrier protein] + NADP+ <=> Acetoacetyl-[acp] + NADPH + H+ (R04533, EC 1.1.1.100). Catalysed by 3-oxoacyl-[acyl-carrier protein] reductase: fabG (J415_04725), fabG (J415_07690), J415_08815, J415_16615, fabG (J415_20245), J415_21145.
Step 3: (3R)-3-Hydroxybutanoyl-[acyl-carrier protein] => But-2-enoyl-[acyl-carrier protein]. (3R)-3-Hydroxybutanoyl-[acyl-carrier protein] <=> But-2-enoyl-[acyl-carrier protein] + H2O (R04428, EC 4.2.1.59). Catalysed by 3-hydroxyacyl-[acyl-carrier protein] dehydratase / trans-2-decenoyl-[acyl-carrier protein] isomerase: J415_21405; 3-hydroxyacyl-[acyl-carrier-protein] dehydratase: fabZ (J415_26210).
Step 4: But-2-enoyl-[acyl-carrier protein] => Butyryl-[acp]. Butyryl-[acp] + NAD+ <=> But-2-enoyl-[acyl-carrier protein] + NADH + H+ (R04429, EC 1.3.1.9). Catalysed by enoyl-[acyl-carrier protein] reductase I: J415_19145. Alternatively: Butyryl-[acp] + NADP+ <=> But-2-enoyl-[acyl-carrier protein] + NADPH + H+ (R04430, EC 1.3.1.10). Catalysed by enoyl-[acyl-carrier protein] reductase I: J415_19145.
Step 5: Butyryl-[acp] + Malonyl-[acyl-carrier protein] => 3-Oxohexanoyl-[acp]. Butyryl-[acp] + Malonyl-[acyl-carrier protein] <=> 3-Oxohexanoyl-[acp] + CO2 + Acyl-carrier protein (R04952, EC 2.3.1.179, 2.3.1.41). Catalysed by 3-oxoacyl-[acyl-carrier-protein] synthase I: J415_04735, J415_11020; 3-oxoacyl-[acyl-carrier-protein] synthase II: J415_04720, J415_08800, J415_20235.
Step 6: 3-Oxohexanoyl-[acp] => (3R)-3-Hydroxyhexanoyl-[acyl-carrier protein]. (3R)-3-Hydroxyhexanoyl-[acyl-carrier protein] + NADP+ <=> 3-Oxohexanoyl-[acp] + NADPH + H+ (R04953, EC 1.1.1.100). Catalysed by 3-oxoacyl-[acyl-carrier protein] reductase: fabG, J415_08815, J415_16615, J415_21145.
Step 7: (3R)-3-Hydroxyhexanoyl-[acyl-carrier protein] => trans-Hex-2-enoyl-[acp]. (3R)-3-Hydroxyhexanoyl-[acyl-carrier protein] <=> trans-Hex-2-enoyl-[acp] + H2O (R04954, EC 4.2.1.59). Catalysed by 3-hydroxyacyl-[acyl-carrier protein] dehydratase / trans-2-decenoyl-[acyl-carrier protein] isomerase: J415_21405; 3-hydroxyacyl-[acyl-carrier-protein] dehydratase: fabZ.
Step 8: trans-Hex-2-enoyl-[acp] => Hexanoyl-[acp]. Hexanoyl-[acp] + NAD+ <=> trans-Hex-2-enoyl-[acp] + NADH + H+ (R04955, EC 1.3.1.9). Catalysed by enoyl-[acyl-carrier protein] reductase I: J415_19145. Alternatively: Hexanoyl-[acp] + NADP+ <=> trans-Hex-2-enoyl-[acp] + NADPH + H+ (R04956, EC 1.3.1.10). Catalysed by enoyl-[acyl-carrier protein] reductase I: J415_19145.
Step 9: Hexanoyl-[acp] + Malonyl-[acyl-carrier protein] => 3-Oxooctanoyl-[acp]. Hexanoyl-[acp] + Malonyl-[acyl-carrier protein] <=> 3-Oxooctanoyl-[acp] + CO2 + Acyl-carrier protein (R04957, EC 2.3.1.179, 2.3.1.41). Catalysed by 3-oxoacyl-[acyl-carrier-protein] synthase I: J415_04735, J415_11020; 3-oxoacyl-[acyl-carrier-protein] synthase II: J415_04720, J415_08800, J415_20235.
Step 10: 3-Oxooctanoyl-[acp] => (3R)-3-Hydroxyoctanoyl-[acyl-carrier protein]. (3R)-3-Hydroxyoctanoyl-[acyl-carrier protein] + NADP+ <=> 3-Oxooctanoyl-[acp] + NADPH + H+ (R04536, EC 1.1.1.100). Catalysed by 3-oxoacyl-[acyl-carrier protein] reductase: fabG, J415_08815, J415_16615, J415_21145.
Step 11: (3R)-3-Hydroxyoctanoyl-[acyl-carrier protein] => trans-Oct-2-enoyl-[acp]. (3R)-3-Hydroxyoctanoyl-[acyl-carrier protein] <=> trans-Oct-2-enoyl-[acp] + H2O (R04537, EC 4.2.1.59). Catalysed by 3-hydroxyacyl-[acyl-carrier protein] dehydratase / trans-2-decenoyl-[acyl-carrier protein] isomerase: J415_21405; 3-hydroxyacyl-[acyl-carrier-protein] dehydratase: fabZ.
Step 12: trans-Oct-2-enoyl-[acp] => Octanoyl-[acp]. Octanoyl-[acp] + NAD+ <=> trans-Oct-2-enoyl-[acp] + NADH + H+ (R04958, EC 1.3.1.9). Catalysed by enoyl-[acyl-carrier protein] reductase I: J415_19145. Alternatively: Octanoyl-[acp] + NADP+ <=> trans-Oct-2-enoyl-[acp] + NADPH + H+ (R04959, EC 1.3.1.10). Catalysed by enoyl-[acyl-carrier protein] reductase I: J415_19145.
Step 13: Octanoyl-[acp] + Malonyl-[acyl-carrier protein] => 3-Oxodecanoyl-[acp]. Octanoyl-[acp] + Malonyl-[acyl-carrier protein] <=> 3-Oxodecanoyl-[acp] + CO2 + Acyl-carrier protein (R04960, EC 2.3.1.179, 2.3.1.41). Catalysed by 3-oxoacyl-[acyl-carrier-protein] synthase I: J415_04735, J415_11020; 3-oxoacyl-[acyl-carrier-protein] synthase II: J415_04720, J415_08800, J415_20235.
Step 14: 3-Oxodecanoyl-[acp] => (3R)-3-Hydroxydecanoyl-[acyl-carrier protein]. (3R)-3-Hydroxydecanoyl-[acyl-carrier protein] + NADP+ <=> 3-Oxodecanoyl-[acp] + NADPH (R04534, EC 1.1.1.100). Catalysed by 3-oxoacyl-[acyl-carrier protein] reductase: fabG, J415_08815, J415_16615, J415_21145.
Step 15: (3R)-3-Hydroxydecanoyl-[acyl-carrier protein] => trans-Dec-2-enoyl-[acp]. (3R)-3-Hydroxydecanoyl-[acyl-carrier protein] <=> trans-Dec-2-enoyl-[acp] + H2O (R04535, EC 4.2.1.59). Catalysed by 3-hydroxyacyl-[acyl-carrier protein] dehydratase / trans-2-decenoyl-[acyl-carrier protein] isomerase: J415_21405; 3-hydroxyacyl-[acyl-carrier-protein] dehydratase: fabZ.
Step 16: trans-Dec-2-enoyl-[acp] => Decanoyl-[acp]. Decanoyl-[acp] + NAD+ <=> trans-Dec-2-enoyl-[acp] + NADH + H+ (R04961, EC 1.3.1.9). Catalysed by enoyl-[acyl-carrier protein] reductase I: J415_19145. Alternatively: Decanoyl-[acp] + NADP+ <=> trans-Dec-2-enoyl-[acp] + NADPH + H+ (R04962, EC 1.3.1.10). Catalysed by enoyl-[acyl-carrier protein] reductase I: J415_19145.
Step 17: Decanoyl-[acp] + Malonyl-[acyl-carrier protein] => 3-Oxododecanoyl-[acp]. Decanoyl-[acp] + Malonyl-[acyl-carrier protein] <=> 3-Oxododecanoyl-[acp] + CO2 + Acyl-carrier protein (R04963, EC 2.3.1.179, 2.3.1.41). Catalysed by 3-oxoacyl-[acyl-carrier-protein] synthase I: J415_04735, J415_11020; 3-oxoacyl-[acyl-carrier-protein] synthase II: J415_04720, J415_08800, J415_20235.
Step 18: 3-Oxododecanoyl-[acp] => (3R)-3-Hydroxydodecanoyl-[acyl-carrier protein]. (3R)-3-Hydroxydodecanoyl-[acyl-carrier protein] + NADP+ <=> 3-Oxododecanoyl-[acp] + NADPH + H+ (R04964, EC 1.1.1.100). Catalysed by 3-oxoacyl-[acyl-carrier protein] reductase: fabG, J415_08815, J415_16615, J415_21145.
Step 19: (3R)-3-Hydroxydodecanoyl-[acyl-carrier protein] => trans-Dodec-2-enoyl-[acp]. (3R)-3-Hydroxydodecanoyl-[acyl-carrier protein] <=> trans-Dodec-2-enoyl-[acp] + H2O (R04965, EC 4.2.1.59). Catalysed by 3-hydroxyacyl-[acyl-carrier protein] dehydratase / trans-2-decenoyl-[acyl-carrier protein] isomerase: J415_21405; 3-hydroxyacyl-[acyl-carrier-protein] dehydratase: fabZ.
Step 20: trans-Dodec-2-enoyl-[acp] => Dodecanoyl-[acyl-carrier protein]. Dodecanoyl-[acyl-carrier protein] + NAD+ <=> trans-Dodec-2-enoyl-[acp] + NADH + H+ (R04724, EC 1.3.1.9). Catalysed by enoyl-[acyl-carrier protein] reductase I: J415_19145. Alternatively: Dodecanoyl-[acyl-carrier protein] + NADP+ <=> trans-Dodec-2-enoyl-[acp] + NADPH + H+ (R04725, EC 1.3.1.10). Catalysed by enoyl-[acyl-carrier protein] reductase I: J415_19145.
Step 21: Dodecanoyl-[acyl-carrier protein] + Malonyl-[acyl-carrier protein] => 3-Oxotetradecanoyl-[acp]. Dodecanoyl-[acyl-carrier protein] + Malonyl-[acyl-carrier protein] <=> 3-Oxotetradecanoyl-[acp] + CO2 + Acyl-carrier protein (R04726, EC 2.3.1.179, 2.3.1.41). Catalysed by 3-oxoacyl-[acyl-carrier-protein] synthase I: J415_04735, J415_11020; 3-oxoacyl-[acyl-carrier-protein] synthase II: J415_04720, J415_08800, J415_20235.
Step 22: 3-Oxotetradecanoyl-[acp] => (3R)-3-Hydroxytetradecanoyl-[acyl-carrier protein]. (3R)-3-Hydroxytetradecanoyl-[acyl-carrier protein] + NADP+ <=> 3-Oxotetradecanoyl-[acp] + NADPH + H+ (R04566, EC 1.1.1.100). Catalysed by 3-oxoacyl-[acyl-carrier protein] reductase: fabG, J415_08815, J415_16615, J415_21145.
Step 23: (3R)-3-Hydroxytetradecanoyl-[acyl-carrier protein] => trans-Tetradec-2-enoyl-[acp]. (3R)-3-Hydroxytetradecanoyl-[acyl-carrier protein] <=> trans-Tetradec-2-enoyl-[acp] + H2O (R04568, EC 4.2.1.59). Catalysed by 3-hydroxyacyl-[acyl-carrier protein] dehydratase / trans-2-decenoyl-[acyl-carrier protein] isomerase: J415_21405; 3-hydroxyacyl-[acyl-carrier-protein] dehydratase: fabZ.
Step 24: trans-Tetradec-2-enoyl-[acp] => Tetradecanoyl-[acp]. Tetradecanoyl-[acp] + NAD+ <=> trans-Tetradec-2-enoyl-[acp] + NADH + H+ (R04966, EC 1.3.1.9). Catalysed by enoyl-[acyl-carrier protein] reductase I: J415_19145. Alternatively: Tetradecanoyl-[acp] + NADP+ <=> trans-Tetradec-2-enoyl-[acp] + NADPH + H+ (R04967, EC 1.3.1.10). Catalysed by enoyl-[acyl-carrier protein] reductase I: J415_19145.
Step 25: Tetradecanoyl-[acp] + Malonyl-[acyl-carrier protein] => 3-Oxohexadecanoyl-[acp]. Tetradecanoyl-[acp] + Malonyl-[acyl-carrier protein] <=> 3-Oxohexadecanoyl-[acp] + CO2 + Acyl-carrier protein (R04968, EC 2.3.1.179, 2.3.1.41). Catalysed by 3-oxoacyl-[acyl-carrier-protein] synthase I: J415_04735, J415_11020; 3-oxoacyl-[acyl-carrier-protein] synthase II: J415_04720, J415_08800, J415_20235.
Step 26: 3-Oxohexadecanoyl-[acp] => (3R)-3-Hydroxypalmitoyl-[acyl-carrier protein]. (3R)-3-Hydroxypalmitoyl-[acyl-carrier protein] + NADP+ <=> 3-Oxohexadecanoyl-[acp] + NADPH + H+ (R04543, EC 1.1.1.100). Catalysed by 3-oxoacyl-[acyl-carrier protein] reductase: fabG, J415_08815, J415_16615, J415_21145.
Step 27: (3R)-3-Hydroxypalmitoyl-[acyl-carrier protein] => trans-Hexadec-2-enoyl-[acp]. (3R)-3-Hydroxypalmitoyl-[acyl-carrier protein] <=> trans-Hexadec-2-enoyl-[acp] + H2O (R04544, EC 4.2.1.59). Catalysed by 3-hydroxyacyl-[acyl-carrier protein] dehydratase / trans-2-decenoyl-[acyl-carrier protein] isomerase: J415_21405; 3-hydroxyacyl-[acyl-carrier-protein] dehydratase: fabZ.
Step 28: trans-Hexadec-2-enoyl-[acp] => Hexadecanoyl-[acp]. Hexadecanoyl-[acp] + NAD+ <=> trans-Hexadec-2-enoyl-[acp] + NADH + H+ (R04969, EC 1.3.1.9). Catalysed by enoyl-[acyl-carrier protein] reductase I: J415_19145. Alternatively: Hexadecanoyl-[acp] + NADP+ <=> trans-Hexadec-2-enoyl-[acp] + NADPH + H+ (R04970, EC 1.3.1.10). Catalysed by enoyl-[acyl-carrier protein] reductase I: J415_19145.

## beta-Oxidation (module M00087, complete in this genome)
Step 1: Palmitoyl-CoA => trans-Hexadec-2-enoyl-CoA. Palmitoyl-CoA + FAD <=> trans-Hexadec-2-enoyl-CoA + FADH2 (R01279, EC 1.3.99.-). Catalysed by acyl-CoA dehydrogenase: fadE (J415_26030).
Step 2: trans-Hexadec-2-enoyl-CoA <=> (S)-3-Hydroxyhexadecanoyl-CoA. (S)-3-Hydroxyhexadecanoyl-CoA <=> trans-Hexadec-2-enoyl-CoA + H2O (R04738, EC 4.2.1.17). Catalysed by enoyl-CoA hydratase: J415_18185; 3-hydroxyacyl-CoA dehydrogenase / enoyl-CoA hydratase / 3-hydroxybutyryl-CoA epimerase: fadJ (J415_10970); 3-hydroxyacyl-CoA dehydrogenase / enoyl-CoA hydratase / 3-hydroxybutyryl-CoA epimerase / enoyl-CoA isomerase: fadB (J415_01910).
Step 3: (S)-3-Hydroxyhexadecanoyl-CoA <=> 3-Oxopalmitoyl-CoA. (S)-3-Hydroxyhexadecanoyl-CoA + NAD+ <=> 3-Oxopalmitoyl-CoA + NADH + H+ (R04737, EC 1.1.1.35). Catalysed by 3-hydroxyacyl-CoA dehydrogenase / enoyl-CoA hydratase / 3-hydroxybutyryl-CoA epimerase: fadJ; 3-hydroxyacyl-CoA dehydrogenase / enoyl-CoA hydratase / 3-hydroxybutyryl-CoA epimerase / enoyl-CoA isomerase: fadB.
Step 4: 3-Oxopalmitoyl-CoA <=> Tetradecanoyl-CoA + Acetyl-CoA. Tetradecanoyl-CoA + Acetyl-CoA <=> CoA + 3-Oxopalmitoyl-CoA (R03991, EC 2.3.1.16). Catalysed by acetyl-CoA acyltransferase: fadA (J415_01915), fadI (J415_10965).
Step 5: Tetradecanoyl-CoA => trans-Tetradec-2-enoyl-CoA. Tetradecanoyl-CoA + FAD <=> trans-Tetradec-2-enoyl-CoA + FADH2 (R03990, EC 1.3.99.-). Catalysed by acyl-CoA dehydrogenase: fadE.
Step 6: trans-Tetradec-2-enoyl-CoA <=> (S)-3-Hydroxytetradecanoyl-CoA. (S)-3-Hydroxytetradecanoyl-CoA <=> trans-Tetradec-2-enoyl-CoA + H2O (R04740, EC 4.2.1.17). Catalysed by enoyl-CoA hydratase: J415_18185; 3-hydroxyacyl-CoA dehydrogenase / enoyl-CoA hydratase / 3-hydroxybutyryl-CoA epimerase: fadJ; 3-hydroxyacyl-CoA dehydrogenase / enoyl-CoA hydratase / 3-hydroxybutyryl-CoA epimerase / enoyl-CoA isomerase: fadB.
Step 7: (S)-3-Hydroxytetradecanoyl-CoA <=> 3-Oxotetradecanoyl-CoA. (S)-3-Hydroxytetradecanoyl-CoA + NAD+ <=> 3-Oxotetradecanoyl-CoA + NADH (R04739, EC 1.1.1.35). Catalysed by 3-hydroxyacyl-CoA dehydrogenase / enoyl-CoA hydratase / 3-hydroxybutyryl-CoA epimerase: fadJ; 3-hydroxyacyl-CoA dehydrogenase / enoyl-CoA hydratase / 3-hydroxybutyryl-CoA epimerase / enoyl-CoA isomerase: fadB.
Step 8: 3-Oxotetradecanoyl-CoA <=> Lauroyl-CoA + Acetyl-CoA. Lauroyl-CoA + Acetyl-CoA <=> CoA + 3-Oxotetradecanoyl-CoA (R03858, EC 2.3.1.16). Catalysed by acetyl-CoA acyltransferase: fadA, fadI.
Step 9: Lauroyl-CoA => 2-trans-Dodecenoyl-CoA. Lauroyl-CoA + FAD <=> 2-trans-Dodecenoyl-CoA + FADH2 (R03857, EC 1.3.99.-). Catalysed by acyl-CoA dehydrogenase: fadE.
Step 10: 2-trans-Dodecenoyl-CoA <=> (S)-3-Hydroxydodecanoyl-CoA. (S)-3-Hydroxydodecanoyl-CoA <=> 2-trans-Dodecenoyl-CoA + H2O (R04170, EC 4.2.1.17). Catalysed by enoyl-CoA hydratase: J415_18185; 3-hydroxyacyl-CoA dehydrogenase / enoyl-CoA hydratase / 3-hydroxybutyryl-CoA epimerase: fadJ; 3-hydroxyacyl-CoA dehydrogenase / enoyl-CoA hydratase / 3-hydroxybutyryl-CoA epimerase / enoyl-CoA isomerase: fadB.
Step 11: (S)-3-Hydroxydodecanoyl-CoA <=> 3-Oxododecanoyl-CoA. (S)-3-Hydroxydodecanoyl-CoA + NAD+ <=> 3-Oxododecanoyl-CoA + NADH + H+ (R04741, EC 1.1.1.35). Catalysed by 3-hydroxyacyl-CoA dehydrogenase / enoyl-CoA hydratase / 3-hydroxybutyryl-CoA epimerase: fadJ; 3-hydroxyacyl-CoA dehydrogenase / enoyl-CoA hydratase / 3-hydroxybutyryl-CoA epimerase / enoyl-CoA isomerase: fadB.
Step 12: 3-Oxododecanoyl-CoA <=> Decanoyl-CoA + Acetyl-CoA. Decanoyl-CoA + Acetyl-CoA <=> CoA + 3-Oxododecanoyl-CoA (R04742, EC 2.3.1.16). Catalysed by acetyl-CoA acyltransferase: fadA, fadI.
Step 13: Decanoyl-CoA => trans-Dec-2-enoyl-CoA. Decanoyl-CoA + FAD <=> trans-Dec-2-enoyl-CoA + FADH2 (R04754, EC 1.3.99.-). Catalysed by acyl-CoA dehydrogenase: fadE.
Step 14: trans-Dec-2-enoyl-CoA <=> (S)-Hydroxydecanoyl-CoA. (S)-Hydroxydecanoyl-CoA <=> trans-Dec-2-enoyl-CoA + H2O (R04744, EC 4.2.1.17). Catalysed by enoyl-CoA hydratase: J415_18185; 3-hydroxyacyl-CoA dehydrogenase / enoyl-CoA hydratase / 3-hydroxybutyryl-CoA epimerase: fadJ; 3-hydroxyacyl-CoA dehydrogenase / enoyl-CoA hydratase / 3-hydroxybutyryl-CoA epimerase / enoyl-CoA isomerase: fadB.
Step 15: (S)-Hydroxydecanoyl-CoA <=> 3-Oxodecanoyl-CoA. Reaction R04743. No gene is listed for this step.
Step 16: 3-Oxodecanoyl-CoA <=> Octanoyl-CoA + Acetyl-CoA. Octanoyl-CoA + Acetyl-CoA <=> CoA + 3-Oxodecanoyl-CoA (R03778, EC 2.3.1.16). Catalysed by acetyl-CoA acyltransferase: fadA, fadI.
Step 17: Octanoyl-CoA => trans-Oct-2-enoyl-CoA. Octanoyl-CoA + FAD <=> trans-Oct-2-enoyl-CoA + FADH2 (R03777, EC 1.3.99.-). Catalysed by acyl-CoA dehydrogenase: fadE.
Step 18: trans-Oct-2-enoyl-CoA <=> (S)-3-Hydroxyoctanoyl-CoA. (S)-3-Hydroxyoctanoyl-CoA <=> trans-Oct-2-enoyl-CoA + H2O (R04746, EC 4.2.1.17). Catalysed by enoyl-CoA hydratase: J415_18185; 3-hydroxyacyl-CoA dehydrogenase / enoyl-CoA hydratase / 3-hydroxybutyryl-CoA epimerase: fadJ; 3-hydroxyacyl-CoA dehydrogenase / enoyl-CoA hydratase / 3-hydroxybutyryl-CoA epimerase / enoyl-CoA isomerase: fadB.
Step 19: (S)-3-Hydroxyoctanoyl-CoA <=> 3-Oxooctanoyl-CoA. (S)-3-Hydroxyoctanoyl-CoA + NAD+ <=> 3-Oxooctanoyl-CoA + NADH + H+ (R04745, EC 1.1.1.35). Catalysed by 3-hydroxyacyl-CoA dehydrogenase / enoyl-CoA hydratase / 3-hydroxybutyryl-CoA epimerase: fadJ; 3-hydroxyacyl-CoA dehydrogenase / enoyl-CoA hydratase / 3-hydroxybutyryl-CoA epimerase / enoyl-CoA isomerase: fadB.
Step 20: 3-Oxooctanoyl-CoA <=> Hexanoyl-CoA + Acetyl-CoA. Hexanoyl-CoA + Acetyl-CoA <=> CoA + 3-Oxooctanoyl-CoA (R04747, EC 2.3.1.16). Catalysed by acetyl-CoA acyltransferase: fadA, fadI.
Step 21: Hexanoyl-CoA => trans-Hex-2-enoyl-CoA. Hexanoyl-CoA + FAD <=> trans-Hex-2-enoyl-CoA + FADH2 (R04751, EC 1.3.99.-). Catalysed by acyl-CoA dehydrogenase: fadE.
Step 22: trans-Hex-2-enoyl-CoA <=> (S)-Hydroxyhexanoyl-CoA. (S)-Hydroxyhexanoyl-CoA <=> trans-Hex-2-enoyl-CoA + H2O (R04749, EC 4.2.1.17). Catalysed by enoyl-CoA hydratase: J415_18185; 3-hydroxyacyl-CoA dehydrogenase / enoyl-CoA hydratase / 3-hydroxybutyryl-CoA epimerase: fadJ; 3-hydroxyacyl-CoA dehydrogenase / enoyl-CoA hydratase / 3-hydroxybutyryl-CoA epimerase / enoyl-CoA isomerase: fadB.
Step 23: (S)-Hydroxyhexanoyl-CoA <=> 3-Oxohexanoyl-CoA. (S)-Hydroxyhexanoyl-CoA + NAD+ <=> 3-Oxohexanoyl-CoA + NADH + H+ (R04748, EC 1.1.1.35). Catalysed by 3-hydroxyacyl-CoA dehydrogenase / enoyl-CoA hydratase / 3-hydroxybutyryl-CoA epimerase: fadJ; 3-hydroxyacyl-CoA dehydrogenase / enoyl-CoA hydratase / 3-hydroxybutyryl-CoA epimerase / enoyl-CoA isomerase: fadB.
Step 24: 3-Oxohexanoyl-CoA <=> Butanoyl-CoA + Acetyl-CoA. Acetyl-CoA + Butanoyl-CoA <=> CoA + 3-Oxohexanoyl-CoA (R01177, EC 2.3.1.16, 2.3.1.9). Catalysed by acetyl-CoA C-acetyltransferase: J415_07590, J415_07685, J415_07900; acetyl-CoA acyltransferase: fadA, fadI.
Step 25: Butanoyl-CoA <=> Crotonoyl-CoA. Butanoyl-CoA + FAD <=> FADH2 + Crotonoyl-CoA (R01175, EC 1.3.99.-). Catalysed by acyl-CoA dehydrogenase: fadE.
Step 26: Crotonoyl-CoA <=> (S)-3-Hydroxybutanoyl-CoA. (S)-3-Hydroxybutanoyl-CoA <=> Crotonoyl-CoA + H2O (R03026, EC 4.2.1.17). Catalysed by enoyl-CoA hydratase: J415_18185; 3-hydroxyacyl-CoA dehydrogenase / enoyl-CoA hydratase / 3-hydroxybutyryl-CoA epimerase: fadJ; 3-hydroxyacyl-CoA dehydrogenase / enoyl-CoA hydratase / 3-hydroxybutyryl-CoA epimerase / enoyl-CoA isomerase: fadB.
Step 27: (S)-3-Hydroxybutanoyl-CoA <=> Acetoacetyl-CoA. (S)-3-Hydroxybutanoyl-CoA + NAD+ <=> Acetoacetyl-CoA + NADH + H+ (R01975, EC 1.1.1.35). Catalysed by 3-hydroxyacyl-CoA dehydrogenase / enoyl-CoA hydratase / 3-hydroxybutyryl-CoA epimerase: fadJ; 3-hydroxyacyl-CoA dehydrogenase / enoyl-CoA hydratase / 3-hydroxybutyryl-CoA epimerase / enoyl-CoA isomerase: fadB.
Step 28: Acetoacetyl-CoA <=> Acetyl-CoA. 2 Acetyl-CoA <=> CoA + Acetoacetyl-CoA (R00238, EC 2.3.1.16, 2.3.1.9). Catalysed by acetyl-CoA C-acetyltransferase: J415_07590, J415_07685, J415_07900; acetyl-CoA acyltransferase: fadA, fadI.

## Fatty acid biosynthesis, initiation (module M00082, complete in this genome)
Step 1: Acetyl-CoA => Malonyl-CoA. ATP + Acetyl-CoA + HCO3- <=> ADP + Orthophosphate + Malonyl-CoA (R00742, EC 6.4.1.2). Catalysed by acetyl-CoA carboxylase, biotin carboxylase subunit: J415_05650; acetyl-CoA carboxylase carboxyl transferase subunit alpha: J415_26185; acetyl-CoA carboxylase carboxyl transferase subunit beta: J415_11055; acetyl-CoA carboxylase biotin carboxyl carrier protein: J415_05655.
Step 2: Malonyl-CoA => Malonyl-[acyl-carrier protein]. Malonyl-CoA + Acyl-carrier protein <=> CoA + Malonyl-[acyl-carrier protein] (R01626, EC 2.3.1.39). Catalysed by [acyl-carrier-protein] S-malonyltransferase: J415_20250.
Step 3: From the substrate of step 1: Acetyl-CoA => Acetyl-[acyl-carrier protein]. Reaction R01624. No gene is listed for this step.
Step 4: Acetyl-[acyl-carrier protein] + Malonyl-[acyl-carrier protein] => Acetoacetyl-[acp]. Reaction R04355 (J415_04735, J415_11020, J415_04720, J415_08800, J415_20235), as in step 1 of module M00083.
* Alternative to steps 3-4: Acetyl-CoA + Malonyl-[acyl-carrier protein] => Acetoacetyl-[acp]. Acetyl-CoA + Malonyl-[acyl-carrier protein] <=> Acetoacetyl-[acp] + CoA + CO2 (R10707, EC 2.3.1.180). Catalysed by 3-oxoacyl-[acyl-carrier-protein] synthase III: J415_20255.

## Further reactions
* Hexadecanoic acid => Palmitoyl-CoA. ATP + Hexadecanoic acid + CoA <=> AMP + Palmitoyl-CoA + Diphosphate (R01280, EC 6.2.1.3). Catalysed by long-chain-fatty-acid---CoA ligase: J415_07700, J415_14080.
* Hexadecanoyl-[acp] => 3-Oxostearoyl-[acp]. Hexadecanoyl-[acp] + Malonyl-[acyl-carrier protein] <=> 3-Oxostearoyl-[acp] + Acyl-carrier protein + CO2 (R07762, EC 2.3.1.179, 2.3.1.41). Catalysed by 3-oxoacyl-[acyl-carrier-protein] synthase I: J415_04735, J415_11020; 3-oxoacyl-[acyl-carrier-protein] synthase II: J415_04720, J415_08800, J415_20235.
* 3-Oxostearoyl-[acp] => (3R)-3-Hydroxyoctadecanoyl-[acyl-carrier protein]. 3-Oxostearoyl-[acp] + NADPH + H+ <=> (3R)-3-Hydroxyoctadecanoyl-[acyl-carrier protein] + NADP+ (R07763, EC 1.1.1.100). Catalysed by 3-oxoacyl-[acyl-carrier protein] reductase: fabG, J415_08815, J415_16615, J415_21145.
* (3R)-3-Hydroxyoctadecanoyl-[acyl-carrier protein] => (2E)-Octadecenoyl-[acp]. (3R)-3-Hydroxyoctadecanoyl-[acyl-carrier protein] <=> (2E)-Octadecenoyl-[acp] + H2O (R07764, EC 2.3.1.-, 4.2.1.-). Catalysed by 3-hydroxyacyl-[acyl-carrier-protein] dehydratase: fabZ.
* (2E)-Octadecenoyl-[acp] => Octadecanoyl-[acyl-carrier protein]. (2E)-Octadecenoyl-[acp] + NADH + H+ <=> Octadecanoyl-[acyl-carrier protein] + NAD+ (R07765, EC 1.3.1.9). Catalysed by enoyl-[acyl-carrier protein] reductase I: J415_19145.

## Modules complete in this genome
* beta-Oxidation, acyl-CoA synthesis (M00086)
* Fatty acid biosynthesis, initiation (M00082)
* Fatty acid biosynthesis, elongation (M00083)
* beta-Oxidation (M00087)
